Exchange and demand reactions in an organism or community that the file does not name
Subsystem of outputD (diCenzo-GC/Tn-Core), a genome-scale metabolic model of an organism or community that the file does not name. It holds 23 reactions.

Boundary reactions, extracellular space, both ways: Mg; H+; fe3; K+; Zn2+; Phosphate; Sulfate; Mn2+; D-Glucose; H2O; Na+; NH3; Fe2+; BIOT; Ca2+; Thiamin; Co2+; O2.
Boundary reactions, extracellular space, leaves the system: CO2; 5-Methylthioadenosine.
Boundary reactions, cytosol, leaves the system: Biomass.
Boundary reactions, cytosol, both ways: tRNA(Asn); tRNA(Asp).